Pathway: Degradation of aromatic compounds - Thiothrix lacustris
KEGG pathway tlc01220
Organism: Thiothrix lacustris (Prokaryotes > Bacteria > other Gammaproteobacteria > Thiothrix)
Projected from a reference pathway through KEGG orthologs, so not all of it need apply to this organism.
Class: Pathway map

[Reactions]
  trans-Cinnamate => cis-3-(3-Carboxyethenyl)-3,5-cyclohexadiene-1,2-diol. trans-Cinnamate + Oxygen + NADH + H+ <=> cis-3-(3-Carboxyethenyl)-3,5-cyclohexadiene-1,2-diol + NAD+ (R06783, EC 1.14.12.19). Catalysed by 3-phenylpropionate/trans-cinnamate dioxygenase ferredoxin component: RCF98_06535.
  Phenol => 4-Hydroxybenzoate. 4-Hydroxybenzoate <=> Phenol + CO2 (R01238, EC 4.1.1.61). Catalysed by flavin prenyltransferase: RCF98_13060.
  Phenylpropanoate => cis-3-(Carboxy-ethyl)-3,5-cyclo-hexadiene-1,2-diol. Phenylpropanoate + Oxygen + NADH + H+ <=> cis-3-(Carboxy-ethyl)-3,5-cyclo-hexadiene-1,2-diol + NAD+ (R06782, EC 1.14.12.19). Catalysed by 3-phenylpropionate/trans-cinnamate dioxygenase ferredoxin component: RCF98_06535.
  1-Hydroxymethylnaphthalene => 1-Naphthaldehyde. 1-Hydroxymethylnaphthalene + NAD+ <=> 1-Naphthaldehyde + NADH + H+ (R06917, EC 1.1.1.1). Catalysed by S-(hydroxymethyl)glutathione dehydrogenase / alcohol dehydrogenase: RCF98_14720.
  (2-Naphthyl)methanol => 2-Naphthaldehyde. (2-Naphthyl)methanol + NAD+ <=> 2-Naphthaldehyde + NADH + H+ (R06927, EC 1.1.1.1). Catalysed by S-(hydroxymethyl)glutathione dehydrogenase / alcohol dehydrogenase: RCF98_14720.
